One subsystem of Oscillatoria-nigro-viridis (paromita98/RECONSTRUCTION-OF-GENOME-SCALE-METABOLIC-MODEL), a genome-scale metabolic model of an organism or community that the file does not name: 27 reactions and 2 genes.

reaction | equation | compartment | EC | gene rule | PMID
Adenosine 5'-monophosphate phosphohydrolase | H2O + AMP → Phosphate + Adenosine | cytosol | 3.1.3.5 | NC_019729_1_4046329_4045526 | -
Adenosine ribohydrolase | H2O + Adenosine → Adenine + D-Ribose | cytosol | 3.2.2.1 | NC_019729_1_3318546_3319460 | -
Xanthosine ribohydrolase | H2O + Xanthosine ⇌ D-Ribose + XAN | cytosol | 3.2.2.1 | NC_019729_1_3318546_3319460 | -
N-D-ribosylpurine ribohydrolase | H2O + Nebularine ⇌ D-Ribose + Purine | cytosol | 3.2.2.1 | NC_019729_1_3318546_3319460 | -
N-D-ribosylpurine ribohydrolase | H2O + Nebularine ⇌ Purine + beta-D-Ribofuranose | cytosol | 3.2.2.1 | NC_019729_1_3318546_3319460 | -
Adenosine ribohydrolase | H2O + Adenosine ⇌ Adenine + beta-D-Ribofuranose | cytosol | 3.2.2.1 | NC_019729_1_3318546_3319460 | -
Guanosine ribohydrolase | H2O + Guanosine ⇌ Guanine + beta-D-Ribofuranose | cytosol | 3.2.2.1 | NC_019729_1_3318546_3319460 | -
Inosine ribohydrolase | H2O + Inosine ⇌ HYXN + beta-D-Ribofuranose | cytosol | 3.2.2.1 | NC_019729_1_3318546_3319460 | -
Xanthosine ribohydrolase | H2O + Xanthosine ⇌ XAN + beta-D-Ribofuranose | cytosol | 3.2.2.1 | NC_019729_1_3318546_3319460 | -
Cytidine-5'-monophosphate phosphohydrolase | H2O + CMP → Phosphate + Cytidine | cytosol | 3.1.3.5 | NC_019729_1_4046329_4045526 | -
Uridine 5'-monophosphate phosphohydrolase | H2O + UMP → Phosphate + Uridine | cytosol | 3.1.3.5 | NC_019729_1_4046329_4045526 | -
Inosine 5'-monophosphate phosphohydrolase | H2O + IMP → Phosphate + Inosine | cytosol | 3.1.3.5 | NC_019729_1_4046329_4045526 | -
Inosine ribohydrolase | H2O + Inosine → D-Ribose + HYXN | cytosol | 3.2.2.1 | NC_019729_1_3318546_3319460 | -
Guanosine 5'-monophosphate phosphohydrolase | H2O + GMP → Phosphate + Guanosine | cytosol | 3.1.3.5 | NC_019729_1_4046329_4045526 | -
Guanosine ribohydrolase | H2O + Guanosine → D-Ribose + Guanine | cytosol | 3.2.2.1 | NC_019729_1_3318546_3319460 | -
Thymidylate 5'-phosphohydrolase | H2O + dTMP → Phosphate + Thymidine | cytosol | 3.1.3.5 | NC_019729_1_4046329_4045526 | -
2'-Deoxycytidine 5'-monophosphate phosphohydrolase | H2O + dCMP → Phosphate + Deoxycytidine | cytosol | 3.1.3.5 | NC_019729_1_4046329_4045526 | -
2'-Deoxyguanosine 5'-monophosphate phosphohydrolase | H2O + dGMP → Phosphate + Deoxyguanosine | cytosol | 3.1.3.5 | NC_019729_1_4046329_4045526 | -
2'-Deoxyadenosine 5'-monophosphate phosphohydrolase | H2O + dAMP → Phosphate + Deoxyadenosine | cytosol | 3.1.3.5 | NC_019729_1_4046329_4045526 | -
2'-Deoxyuridine 5'-monophosphate phosphohydrolase | H2O + dUMP → Phosphate + Deoxyuridine | cytosol | 3.1.3.5 | NC_019729_1_4046329_4045526 | -
Nicotinamide ribonucleotide phosphohydrolase | H2O + Nicotinamide ribonucleotide → Phosphate + N-Ribosylnicotinamide | cytosol | 3.1.3.5 | NC_019729_1_4046329_4045526 | -
N-Ribosylnicotinamide ribohydrolase | H2O + N-Ribosylnicotinamide → H+ + D-Ribose + Nicotinamide | cytosol | 3.2.2.1 | NC_019729_1_3318546_3319460 | -
N-ribosylnicotinamide ribohydrolase | H2O + N-Ribosylnicotinamide → H+ + Nicotinamide + beta-D-Ribofuranose | cytosol | 3.2.2.1 | NC_019729_1_3318546_3319460 | -
Xanthosine 5'-phosphate phosphohydrolase | H2O + XMP → Phosphate + Xanthosine | cytosol | 3.1.3.5 | NC_019729_1_4046329_4045526 | -
Nicotinate D-ribonucleotide phosphohydrolase | H2O + Nicotinate ribonucleotide → Phosphate + Nicotinate D-ribonucleoside | cytosol | 3.1.3.5 | NC_019729_1_4046329_4045526 | -
5'-ribonucleotide phosphohydrolase | H2O + 5'-Ribonucleotide → Phosphate + H+ + Ribonucleoside | cytosol | 3.1.3.5 | NC_019729_1_4046329_4045526 | -
5'-nucleotidase (dIMP) | H2O + dIMP → Phosphate + Deoxyinosine | cytosol | 3.1.3.5 | NC_019729_1_4046329_4045526 | -

Subsystem: guanosine nucleotides degradation II